# Nonribosomal peptide structures - Lactiplantibacillus plantarum B21
KEGG pathway lpb01054
Organism: Lactiplantibacillus plantarum B21 (Prokaryotes > Bacteria > Bacilli > Lactiplantibacillus)
Genes are placed on KEGG's reference pathway by orthology. The organism may not use every step.
Class: Metabolism > Metabolism of terpenoids and polyketides

Genes:
SH83_06335: aspartate racemase [K01779; EC 5.1.1.13]
